A KEGG organism pathway
Organism: Streptococcus pneumoniae JJA (serotype 14) (Prokaryotes > Bacteria > Bacilli > Streptococcus)
The steps and any description are KEGG's general ones. This genome's genes are matched to them by orthology.

## Genes
  cysE (SPJ_0543): serine O-acetyltransferase [K00640; EC 2.3.1.30]

This pathway is Exopolysaccharide biosynthesis - Streptococcus pneumoniae JJA (serotype 14).
KEGG pathway sjj00543
Class: Metabolism > Glycan biosynthesis and metabolism
